One carbon pool by folate in an organism or community that the file does not name
Subsystem of 1496.897.PATRIC.KEGGprot.bhi (csbl/cdifficile_diet_interactions), a genome-scale metabolic model of an organism or community that the file does not name. It holds 14 reactions and 7 genes.
The model file names no subsystems; reactions are grouped by the subsystem or pathway that their identifiers have in BiGG, VMH, KEGG or MetaCyc, so a group may be only a fragment of its pathway.
Identifiers like cdf:CD630_34560 are KEGG genes, often of other species, which seem to stand in for this genome's matching genes.

1. 5-Formyltetrahydrofolate Cyclo-Ligase (rxn32228_c), EC 6.3.3.2
   5-Formyltetrahydrofolate + ATP => 5-10-Methenyltetrahydrofolate + ADP + Phosphate  (cytosol)
   Genes: cdf:CD630_34560

2. 5-Formiminotetrahydrofolate ammonia-lyase (cyclizing) (rxn01654_c), EC 4.3.1.4
   5-Formiminotetrahydrofolate + 2 H+ <=> NH3 + 5-10-Methenyltetrahydrofolate  (cytosol)
   Genes: bbau:AEM51_01765

3. Methenyltetrahydrofolate Cyclohydrolase (rxn35246_c), EC 3.5.4.9
   H+ + 10-Formyltetrahydrofolate <=> H2O + 5-10-Methenyltetrahydrofolate  (cytosol)
   Genes: pdc:CDIF630_00836

4. Methylenetetrahydrofolate Dehydrogenase (Nadp+) (rxn32777_c), EC 1.5.1.5
   NADPH + 5-10-Methenyltetrahydrofolate <=> NADP + 5-10-Methylenetetrahydrofolate  (cytosol)
   Genes: pdc:CDIF630_00836

5. 5-Methyltetrahydrofolate:Nad+ Oxidoreductase (rxn35346_c), EC 1.5.1.20
   NADH + H+ + 5-10-Methylenetetrahydrofolate <=> NAD + 5-Methyltetrahydrofolate  (cytosol)
   Genes: pdc:CDIF630_00838 or tid:Thein_1161

6. 5,10-methylenetetrahydrofolate reductase (FADH)-(NADP) (rxn31870_c), EC 1.5.1.20
   NADPH + H+ + 5-10-Methylenetetrahydrofolate <=> NADP + 5-Methyltetrahydrofolate  (cytosol)
   Genes: pdc:CDIF630_00838 or tid:Thein_1161

7. 5-Formyltetrahydrofolate:L-glutamate N-formiminotransferase (rxn02283_c), EC 2.1.2.5
   L-Glutamate + 5-Formyltetrahydrofolate => N-Formyl-L-glutamate + H+ + Tetrahydrofolate  (cytosol)
   Genes: bbau:AEM51_01765

8. Formate--Tetrahydrofolate Ligase (rxn31923_c), EC 6.3.4.3
   ATP + Formate + Tetrahydrofolate <=> 10-Formyltetrahydrofolate + ADP + Phosphate  (cytosol)
   Genes: cdf:CD630_07180

9. 5,6,7,8-Tetrahydrofolate:Nadp+ Oxidoreductase (rxn12649_c), EC 1.5.1.3
   Folate + 2 NADPH + 2 H+ <=> 2 NADP + Tetrahydrofolate  (cytosol)
   Genes: magq:MGMAQ_1565

10. 5,6,7,8-tetrahydrofolate:NADP+ oxidoreductase (rxn30104_c), EC 1.5.1.3
   NADP + Tetrahydrofolate <=> NADPH + H+ + Dihydrofolate  (cytosol)
   Genes: magq:MGMAQ_1565

11. Dihydrofolate:NAD+ oxidoreductase (rxn01601_c), EC 1.5.1.3
   NAD + Dihydrofolate <=> NADH + H+ + Folate  (cytosol)
   Genes: magq:MGMAQ_1565

12. 5,6,7,8-Tetrahydrofolate:NAD+ oxidoreductase (rxn14120_c), EC 1.5.1.3
   2 NAD + Tetrahydrofolate <=> 2 NADH + 2 H+ + Folate  (cytosol)
   Genes: magq:MGMAQ_1565

13. Dihydrofolate:NADP+ oxidoreductase (rxn01602_c), EC 1.5.1.3
   NADP + Dihydrofolate <=> NADPH + H+ + Folate  (cytosol)
   Genes: magq:MGMAQ_1565

14. 5,6,7,8-Tetrahydrofolate:NAD+ oxidoreductase (rxn32434_c), EC 1.5.1.3
   NADH + H+ + Dihydrofolate <=> NAD + Tetrahydrofolate  (cytosol)
   Genes: magq:MGMAQ_1565